# Degradation of aromatic compounds - Cutibacterium granulosum
KEGG pathway cgrn01220
Organism: Cutibacterium granulosum (Prokaryotes > Bacteria > Actinomycetota > Cutibacterium)
Projected from a reference pathway through KEGG orthologs, so not all of it need apply to this organism.
Class: Pathway map

Reactions:
trans-Cinnamate => cis-3-(3-Carboxyethenyl)-3,5-cyclohexadiene-1,2-diol. trans-Cinnamate + Oxygen + NADH + H+ <=> cis-3-(3-Carboxyethenyl)-3,5-cyclohexadiene-1,2-diol + NAD+ (R06783, EC 1.14.12.19). Catalysed by 3-phenylpropionate/trans-cinnamate dioxygenase ferredoxin component: ndoA (4412665_01073).
3-Carboxy-cis,cis-muconate => 2-Carboxy-2,5-dihydro-5-oxofuran-2-acetate. 2-Carboxy-2,5-dihydro-5-oxofuran-2-acetate <=> 3-Carboxy-cis,cis-muconate (R03307, EC 5.5.1.2). Catalysed by 3-carboxy-cis,cis-muconate cycloisomerase: pcaB (4412665_01657).
Phenylpropanoate => cis-3-(Carboxy-ethyl)-3,5-cyclo-hexadiene-1,2-diol. Phenylpropanoate + Oxygen + NADH + H+ <=> cis-3-(Carboxy-ethyl)-3,5-cyclo-hexadiene-1,2-diol + NAD+ (R06782, EC 1.14.12.19). Catalysed by 3-phenylpropionate/trans-cinnamate dioxygenase ferredoxin component: ndoA.
